Valine, leucine and isoleucine degradation in an organism or community that the file does not name
Subsystem of SRR9275390.asm1 (Gibbons-Lab/2021_microbiome_course_data), a genome-scale metabolic model of an organism or community that the file does not name. It holds 6 reactions and 4 genes.
The model file names no subsystems; reactions are grouped by the subsystem or pathway that their identifiers have in BiGG, VMH, KEGG or MetaCyc, so a group may be only a fragment of its pathway.

- 2-Methylprop-2-enoyl-CoA + H2O => (S)-3-Hydroxyisobutyryl-CoA in the cytosol. 3-hydroxyacyl-CoA dehydratase (3-hydroxyisobutyryl-CoA) (mitochondria) (EC 4.2.1.17), no gene assigned.
- 3-Methylbut-2-enoyl-CoA + ATP + Bicarbonate => 3-Methylglutaconyl-CoA + ADP + H+ + Phosphate in the cytosol. Methylcrotonoyl-CoA carboxylase (EC 6.4.1.4), encoded by k141_0_9 or (k141_0_10 and k141_0_9).
- 3-Methylglutaconyl-CoA + H2O <=> Hydroxymethylglutaryl CoA in the cytosol. Methylglutaconyl-CoA hydratase (EC 4.2.1.18), no gene assigned.
- 4-Methyl-2-oxopentanoate + CoA + NAD+ <=> CO2 + Isovaleryl-CoA + NADH in the cytosol. 2-oxoisovalerate dehydrogenase (acylating; 4-methyl-2-oxopentaoate) (EC 1.2.1.25), encoded by k141_28_72 or k141_39_141.
- 3-Methyl-2-oxobutanoate + CoA + NAD+ => CO2 + Isobutyryl-CoA + NADH in the cytosol. 2-oxoisovalerate dehydrogenase (acylating; 3-methyl-2-oxobutanoate) (EC 1.2.1.25), encoded by k141_28_72 or k141_39_141.
- (S)-3-Methyl-2-oxopentanoate + CoA + NAD+ => 2-Methylbutanoyl-CoA + CO2 + NADH in the cytosol. 2-oxoisovalerate dehydrogenase (acylating; 3-methyl-2-oxopentanoate) (EC 1.2.1.25), encoded by k141_28_72 or k141_39_141.

Genes: k141_0_9, k141_0_10, k141_28_72, k141_39_141